AGORA2 Capnocytophaga sp oral taxon 326 str F0382: Propanoate metabolism
Organism: Capnocytophaga sp oral taxon 326 str F0382
3 reactions and 5 genes.

1. Acetoacetyl Coenzyme A:Acetate Coa-Transferase, EC 6.2.1.16
   Acetoacetate + ATP + CoA -> Acetoacetyl-CoA + AMP + Diphosphate  (cytosol)
   Genes: HMPREF9073_RS12680 or (unknown gene and (HMPREF9073_RS05085 or HMPREF9073_RS07990 or HMPREF9073_RS12680))

2. Phosphate acetyltransferase, EC 2.3.1.8
   phosphate + Propanoyl-CoA -> CoA + Propanoyl phosphate  (cytosol)
   Genes: HMPREF9073_RS13565

3. Propionate kinase, EC 2.7.2.1
   ADP + Propanoyl phosphate <-> ATP + Propionate  (cytosol)
   Genes: HMPREF9073_RS13560